Lactobacillus acetotolerans strain UBA4946 (Tjmoutinho/Lactobacillus): Glycerophospholipid metabolism
Organism: Lactobacillus acetotolerans
8 reactions and 7 genes.
The model file names no subsystems; reactions are grouped by the subsystem or pathway that their identifiers have in BiGG, VMH, KEGG or MetaCyc, so a group may be only a fragment of its pathway.

- H2O + Glycerophosphocholine => H+ + Glycerol-3-phosphate + Choline in the cytosol. sn-Glycero-3-phosphocholine glycerophosphohydrolase (EC 3.1.4.2, 3.1.4.46), encoded by 1600_._15_._peg_._619 or 1600_._15_._peg_._82 or 1600_._15_._peg_._931.
- NADP + Glycerol-3-phosphate <=> NADPH + H+ + Glycerone-phosphate in the cytosol. sn-Glycerol-3-phosphate:NADP+ 2-oxidoreductase (EC 1.1.1.94), encoded by 1600_._15_._peg_._652 or 1600_._15_._peg_._652.
- NAD + Glycerol-3-phosphate <=> NADH + H+ + Glycerone-phosphate in the cytosol. sn-Glycerol-3-phosphate:NAD+ 2-oxidoreductase (EC 1.1.1.8, 1.1.1.94), encoded by 1600_._15_._peg_._652 or 1600_._15_._peg_._652.
- H2O + Glycerophosphoethanolamine <=> H+ + Glycerol-3-phosphate + Aminoethanol in the cytosol. sn-Glycero-3-phosphoethanolamine glycerophosphohydrolase (EC 3.1.4.2, 3.1.4.46), encoded by 1600_._15_._peg_._619 or 1600_._15_._peg_._82 or 1600_._15_._peg_._931.
- CMP + 2 H+ + Glycerol-3-phosphate => H2O + CDPglycerol in the cytosol. CDPglycerol phosphoglycerohydrolase (EC 3.6.1.16), no gene assigned.
- Aminoethanol <=> NH3 + Acetaldehyde in the cytosol. ethanolamine ammonia-lyase (acetaldehyde-forming) (EC 4.3.1.7), encoded by 1600_._15_._peg_._284.
- ATP + Choline <=> ADP + H+ + Phosphocholine in the cytosol. ATP:choline phosphotransferase (EC 2.7.1.32), encoded by 1600_._15_._peg_._334.
- CTP + Phosphoethanolamine <=> PPi + CDPethanolamine in the cytosol. CTP:ethanolamine-phosphate cytidylyltransferase (EC 2.7.7.14), encoded by 1600_._15_._peg_._303.

Genes: 1600_._15_._peg_._284, 1600_._15_._peg_._652, 1600_._15_._peg_._619, 1600_._15_._peg_._82, 1600_._15_._peg_._931, 1600_._15_._peg_._303, 1600_._15_._peg_._334